AGORA2 Streptococcus agalactiae LMG 15089: Cholesterol metabolism
Organism: Streptococcus agalactiae LMG 15089
4 reactions and 3 genes.

1. Dimethylallyltranstransferase (DMATT), EC 2.5.1.1
   Dimethylallyl diphosphate + Isopentenyl diphosphate => Geranyl diphosphate + Diphosphate  (cytosol)
   Genes: unknown genes and SAG0085_RS115925 and unknown gene

2. Geranyltranstransferase (GRTT), EC 2.5.1.10
   Geranyl diphosphate + Isopentenyl diphosphate => Farnesyl diphosphate + Diphosphate  (cytosol)
   Genes: unknown genes and SAG0085_RS115925) or SAG0085_RS115925

3. Farnesyltranstransferase (FRTT), EC 2.5.1.29
   Farnesyl diphosphate + Isopentenyl diphosphate => 2-trans,6-trans,10-trans-geranylgeranyl diphosphate(3-) + Diphosphate  (cytosol)
   Genes: SAG0085_RS119360

4. Farnesyltranstransferase (Trans, Trans, Cis-Geranylgeranyl Diphosphate-Generating) (FT), EC 2.5.1.-
   Farnesyl diphosphate + Isopentenyl diphosphate => Diphosphate + trans,trans,cis-Geranylgeranyl diphosphate  (cytosol)
   Genes: SAG0085_RS114470